Pyridoxin (Vitamin B6) Biosynthesis in Francisella tularensis subsp. novicida U112
Subsystem of Francisella_tularensis_subsp._novicida_U112_SEED_model (yw595/SEED), a genome-scale metabolic model of Francisella tularensis subsp. novicida U112. It holds 6 reactions and 5 genes.

1. ATP:pyridoxal 5'-phosphotransferase (rxn00124), EC 2.7.1.35
   ATP + Pyridoxal ⇌ ADP + Pyridoxal phosphate  (cytosol)
   Genes: peg.203

2. D-erythrose 4-phosphate:NAD+ oxidoreductase (rxn01331), EC 1.2.1.72
   H2O + NAD + D-Erythrose4-phosphate ⇌ NADH + 2 H+ + 4-Phosphoerythronate  (cytosol)
   Genes: peg.1308

3. rxn05144
   L-Glutamine + Glyceraldehyde3-phosphate + D-Ribulose5-phosphate → 3 H2O + Phosphate + Pyridoxal phosphate + L-Glutamate + 2 H+  (cytosol)
   Genes: peg.594 and peg.595

4. O-Phospho-4-hydroxy-L-threonine:2-oxoglutarate aminotransferase (rxn03445), EC 2.6.1.52
   2-Oxoglutarate + 4-(Phosphonooxy)-threonine ⇌ L-Glutamate + 2-Oxo-3-hydroxy-4-phosphobutanoate  (cytosol)
   Genes: peg.945

5. ATP:pyridoxal 5'-phosphotransferase (rxn01807), EC 2.7.1.35
   ATP + PM ⇌ ADP + Pyridoxamine phosphate  (cytosol)
   Genes: peg.203

6. ATP:pyridoxal 5'-phosphotransferase (rxn01396), EC 2.7.1.-, 2.7.1.35
   ATP + Pyridoxol ⇌ ADP + Pyridoxine phosphate  (cytosol)
   Genes: peg.203